Organism: Bacteroides pyogenes DSM 20611 = JCM 6294
Category: Metabolite Pathway / Metabolic
Propagated by homology from SMP0000845

Summary:
D-allose can be used as source of carbon for E.coli. D-allose is imported into E.coli by D-allose ABC transporter without phosphorylation. Allose-6-phosphate isomerase and allulose-6-phosphate 3-epimerase catalyze the remaining reactions resulting in D-allulose 6 phosphate and Beta-D-fructofuranose 6-phosphate respectively. Once Beta D fructofuranose 6-phosphate is synthesized, it can be used in the glycolysis and pyruvatedehydrogenase pathway.

Pathway: D-Allulose Degradation (SMP0404847, PW416381)